AGORA2 Veillonellaceae nov ERR2221308: Nucleotide interconversion
Organism: Veillonellaceae nov ERR2221308
40 reactions and 20 genes.

reaction | equation | compartment | EC | gene rule | PMID
Adenylate Kinase | AMP + ATP <=> 2 ADP | cytosol | 2.7.4.3 | ERR2221308.contigs.RAST.CDS.314 | -
Adenylate Cyclase | ATP => 3,5-cyclic AMP(1-) + Diphosphate | cytosol | 4.6.1.1 | ERR2221308.contigs.RAST.CDS.155 or ERR2221308.contigs.RAST.CDS.155 | -
ADPribose Diphosphatase | ADPribose + Water => AMP + 2 proton + alpha-D-Ribose 5-phosphate | cytosol | 3.6.1.13 | ERR2221308.contigs.RAST.CDS.1573 | -
Adenylosuccinate Synthase | L-aspartate + GTP + IMP => N6-(1,2-Dicarboxyethyl)-AMP + GDP + 2 proton + hydrogenphosphate | cytosol | 6.3.4.4 | ERR2221308.contigs.RAST.CDS.426 | -
AMP nucleosidase | AMP + Water => Adenine + alpha-D-Ribose 5-phosphate | cytosol | 3.2.2.4 | - | -
adenine deaminase | Adenine + Water + proton => Hypoxanthine + Ammonium | cytosol | 3.5.4.2 | ERR2221308.contigs.RAST.CDS.2555 | -
Purine-Nucleoside Phosphorylase (Adenosine) | Adenosine + hydrogenphosphate <=> Adenine + alpha-D-Ribose 1-phosphate | cytosol | 2.4.2.1 | ERR2221308.contigs.RAST.CDS.676 | -
Purine-Nucleoside Phosphorylase (Xanthosine) | hydrogenphosphate + xanthosine <=> alpha-D-Ribose 1-phosphate + Xanthine | cytosol | 2.4.2.-, 2.4.2.1 | ERR2221308.contigs.RAST.CDS.676 | -
3, 5-Bisphosphate Nucleotidase | Water + adenosine 3,5-bismonophosphate(4-) => AMP + hydrogenphosphate | cytosol | 3.1.3.7, 3.1.3.97 | - | -
ATPcytidine 5-Phosphotransferase | ATP + Cytidine => ADP + CMP + proton | cytosol | 2.7.1.213, 2.7.1.48 | ERR2221308.contigs.RAST.CDS.1533 | -
cytidine kinase (GTP) | Cytidine + GTP => CMP + GDP + proton | cytosol | 2.7.1.213, 2.7.1.48 | ERR2221308.contigs.RAST.CDS.1533 | -
Cytidylate Kinase (CMP) | ATP + CMP <=> ADP + CDP | cytosol | 2.7.4.14, 2.7.4.25 | ERR2221308.contigs.RAST.CDS.1604 | -
Nucleoside-Diphosphate Kinase (ATP:CDP) | ATP + CDP <=> ADP + CTP | cytosol | 2.7.4.6 | ERR2221308.contigs.RAST.CDS.1621 | -
ribonucleoside-triphosphate reductase (CTP) | CTP + Reduced thioredoxin => dCTP + Water + Oxidized thioredoxin | cytosol | 1.17.4.2 | ERR2221308.contigs.RAST.CDS.1895 or ERR2221308.contigs.RAST.CDS.139 or ERR2221308.contigs.RAST.CDS.1466 | -
Nucleoside-Diphosphate Kinase (ATP:dCDP) | ATP + dCDP <=> ADP + dCTP | cytosol | 2.7.4.6 | ERR2221308.contigs.RAST.CDS.1621 | -
Cytidylate Kinase (dCMP) | ATP + dCMP <=> ADP + dCDP | cytosol | 2.7.4.13, 2.7.4.14, 2.7.4.25 | ERR2221308.contigs.RAST.CDS.1604 | -
Deoxyguanylate Kinase (dGMP:ATP) | ATP + dGMP <=> ADP + dGDP | cytosol | 2.7.4.12, 2.7.4.13, 2.7.4.8 | ERR2221308.contigs.RAST.CDS.2246 or ERR2221308.contigs.RAST.CDS.1664 | -
Nucleoside-Diphosphate Kinase (ATP:dGDP) | ATP + dGDP <=> ADP + dGTP | cytosol | 2.7.4.6 | ERR2221308.contigs.RAST.CDS.1621 | -
Nucleoside triphosphate tripolyhydrolase | dGTP + Water => Deoxyguanosine + triphosphate(5-) | cytosol | 3.1.5.1 | ERR2221308.contigs.RAST.CDS.239 | -
adenylate kinase (Inorganic triphosphate) | AMP + triphosphate(5-) <=> ADP + Diphosphate | cytosol | 2.7.4.3 | ERR2221308.contigs.RAST.CDS.314 | -
DTMP Kinase | ATP + dTMP => ADP + dTDP | cytosol | 2.7.4.12, 2.7.4.13, 2.7.4.9 | - | -
Nucleoside-Diphosphate Kinase (ATP:dTDP) | ATP + dTDP <=> ADP + dTTP | cytosol | 2.7.4.6 | ERR2221308.contigs.RAST.CDS.1621 | -
Deoxyuridine Phosphorylase | Deoxyuridine + hydrogenphosphate <=> 2-Deoxy-D-ribose 1-phosphate + uracil | cytosol | 2.4.2.1, 2.4.2.2, 2.4.2.3, 2.4.2.4 | ERR2221308.contigs.RAST.CDS.676 or ERR2221308.contigs.RAST.CDS.951 | -
IMP Dehydrogenase | Water + IMP + Nicotinamide adenine dinucleotide => proton + Nicotinamide adenine dinucleotide - reduced + Xanthosine 5-phosphate | cytosol | 1.1.1.205 | ERR2221308.contigs.RAST.CDS.2199 or ERR2221308.contigs.RAST.CDS.1282 | -
GMP Synthase | ATP + L-glutamine + Water + Xanthosine 5-phosphate => AMP + L-glutamate + GMP + 2 proton + Diphosphate | cytosol | 6.3.5.2 | ERR2221308.contigs.RAST.CDS.174 | -
Guanylate Kinase (GMP:ATP) | ATP + GMP <=> ADP + GDP | cytosol | 2.7.4.8 | ERR2221308.contigs.RAST.CDS.1664 or ERR2221308.contigs.RAST.CDS.2246 | -
guanylate kinase (GMPdATP) | dATP + GMP <=> dADP + GDP | cytosol | 2.7.4.8 | ERR2221308.contigs.RAST.CDS.2246 or ERR2221308.contigs.RAST.CDS.1664 | -
Nucleoside-Diphosphate Kinase (ATP:dADP) | ATP + dADP <=> ADP + dATP | cytosol | 2.7.4.6 | ERR2221308.contigs.RAST.CDS.1621 | -
ATP:AMP Phosphotransferase Ec:2.7.4.11 | ATP + dAMP(2-) <=> ADP + dADP | cytosol | 2.7.4.11 | ERR2221308.contigs.RAST.CDS.314 | -
Nucleoside-Diphosphate Kinase (ATP:GDP) | ATP + GDP <=> ADP + GTP | cytosol | 2.7.4.6 | ERR2221308.contigs.RAST.CDS.1621 | -
Nucleoside-Diphosphate Kinase (ATP:UDP) | ATP + UDP <=> ADP + UTP | cytosol | 2.7.4.6 | ERR2221308.contigs.RAST.CDS.1621 | -
CTP Synthase (NH3) | ATP + Ammonium + UTP => ADP + CTP + 2 proton + hydrogenphosphate | cytosol | 6.3.4.2 | ERR2221308.contigs.RAST.CDS.603 | -
UTPcytidine 5-phosphotransferase | Cytidine + UTP => CMP + proton + UDP | cytosol | 2.7.1.48 | ERR2221308.contigs.RAST.CDS.1533 | -
ribonucleoside-triphosphate reductase (UTP) | Reduced thioredoxin + UTP => dUTP + Water + Oxidized thioredoxin | cytosol | 1.17.4.2 | ERR2221308.contigs.RAST.CDS.139 or ERR2221308.contigs.RAST.CDS.1466 or ERR2221308.contigs.RAST.CDS.1895 | -
Nucleoside-Diphosphate Kinase (ATP:dUDP) | ATP + dUDP <=> ADP + dUTP | cytosol | 2.7.4.6 | ERR2221308.contigs.RAST.CDS.1621 | -
ribonucleoside-triphosphate reductase (ATP) | ATP + Reduced thioredoxin => dATP + Water + Oxidized thioredoxin | cytosol | 1.17.4.2 | ERR2221308.contigs.RAST.CDS.1895 or ERR2221308.contigs.RAST.CDS.1466 or ERR2221308.contigs.RAST.CDS.139 | -
ribonucleoside-triphosphate reductase (GTP) | GTP + Reduced thioredoxin => dGTP + Water + Oxidized thioredoxin | cytosol | 1.17.4.2 | ERR2221308.contigs.RAST.CDS.1466 or ERR2221308.contigs.RAST.CDS.139 or ERR2221308.contigs.RAST.CDS.1895 | -
UMP Kinase | ATP + UMP <=> ADP + UDP | cytosol | 2.7.4.14, 2.7.4.22, 2.7.4.4 | - | -
ITPcytidine 5-phosphotransferase | Cytidine + ITP(3-) => CMP + proton + IDP(3-) | cytosol | 2.7.4.14 | ERR2221308.contigs.RAST.CDS.1604 | -
Nucleoside-Diphosphate Kinase (ATP:IDP) | ATP + IDP(3-) <=> ADP + ITP(3-) | cytosol | 2.7.4.6 | ERR2221308.contigs.RAST.CDS.1621 | -